Glucosinolate biosynthesis in Listeria monocytogenes serotype 4b str. 02-1289
Subsystem of 1196172.3 (emmamglass/PATHGENN), a genome-scale metabolic model of Listeria monocytogenes serotype 4b str. 02-1289. It holds 6 reactions and 1 gene.
The model file names no subsystems; reactions are grouped by the subsystem or pathway that their identifiers have in BiGG, VMH, KEGG or MetaCyc, so a group may be only a fragment of its pathway.
Gene identifiers with a prefix, such as lmf:LMOf2365_2012, appear to be sequence matches in KEGG and can belong to other species.

reaction | equation | compartment | EC | gene rule | PMID
2-(2'-methylthio)ethylmalate hydroxymutase | 2-(2'-Methylthio)ethylmalate <=> 3-(2'-Methylthio)ethylmalate | cytosol | 5.4.4.- | lmf:LMOf2365_2012 | -
2-(3'-methylthio)heptylmalate hydroxymutase | 2-(7'-Methylthio)heptylmalate <=> 3-(7'-Methylthio)heptylmalate | cytosol | 5.4.4.- | lmf:LMOf2365_2012 | -
2-(3'-methylthio)butylmalate hydroxymutase | 2-(4'-Methylthio)butylmalate <=> 3-(4'-Methylthio)butylmalate | cytosol | 5.4.4.- | lmf:LMOf2365_2012 | -
2-(3'-methylthio)pentylmalate hydroxymutase | 2-(5'-Methylthio)pentylmalate <=> 3-(5'-Methylthio)pentylmalate | cytosol | 5.4.4.- | lmf:LMOf2365_2012 | -
2-(3'-methylthio)hexylmalate hydroxymutase | 2-(6'-Methylthio)hexylmalate <=> 3-(6'-Methylthio)hexylmalate | cytosol | 5.4.4.- | lmf:LMOf2365_2012 | -
2-(3'-methylthio)propylmalate hydroxymutase | 2-(3'-Methylthio)propylmalate <=> 3-(3'-Methylthio)propylmalate | cytosol | 5.4.4.- | lmf:LMOf2365_2012 | -